161 (emmaatlls/git_repository_emma): genome-scale metabolic model of an organism or community that the file does not name
File 161.xml in the GitHub repository emmaatlls/git_repository_emma.

The model has 2914 reactions, 1905 metabolites and 1274 genes. Metabolites by compartment: cytosol 1194, periplasm 358, extracellular space 353.
The model file names no subsystems; reactions are grouped by the subsystem or pathway that their identifiers have in BiGG, VMH, KEGG or MetaCyc, so a group may be only a fragment of its pathway.

Subsystems (reactions, genes):
- Reactions with no subsystem: 363, 21
- Transport, Inner Membrane: 264, 163
- Transport: 144, 105
- Fatty Acid Metabolism: 143, 13
- Alternate Carbon Metabolism: 135, 137
- Transport, Outer Membrane Porin: 134, 8
- Nucleotide Salvage Pathway: 124, 107
- Glycerophospholipid metabolism: 122, 28
- Cofactor and Prosthetic Group Biosynthesis: 119, 119
- Transport, Outer Membrane: 101, 24
- PHAs Metabolism: 88, 4
- Inorganic Ion Transport and Metabolism: 68, 65
- Membrane Lipid Metabolism: 55, 24
- Arginine and proline metabolism: 45, 38
- Cell Envelope Biosynthesis: 42, 39
- Oxidative Phosphorylation: 35, 67
- Transport, extracellular: 34, 20
- Murein Recycling: 32, 36
- Cholesterol degradation: 30, 7
- Amino Acid Metabolism: 29, 6
- Valine, leucine, and isoleucine metabolism: 26, 28
- Purine and Pyrimidine Biosynthesis: 26, 32
- Transport, ABC system: 25, 32
- Methionine Metabolism: 22, 24
- Tyrosine, Tryptophan, and Phenylalanine Metabolism: 22, 21
- Glycolysis / Gluconeogenesis: 21, 28
- Transport, solvent extrusion: 19, 14
- Butanoate metabolism: 18, 18
- Alternate Carbon and Nitrogen source, Amines and Polyamines Metabolism: 18, 9
- Threonine and Lysine Metabolism: 17, 26
- Pyruvate metabolism: 16, 19
- Citric Acid Cycle: 16, 25
- Cysteine Metabolism: 16, 24
- Histidine metabolism: 16, 19
- Folate Metabolism: 15, 20
- Alternate Carbon and Nitrogen source, Dipeptide Metabolism: 14, 2
- Murein Biosynthesis: 13, 13
- Nitrogen metabolism: 13, 12
- Lysine metabolism: 12, 10
- Glycine and Serine Metabolism: 12, 19
- Pentose phosphate pathway: 12, 12
- Carbohydrates and related molecules: 11, 5
- Xenobiotic tolerance: 11, 7
- Lipopolysaccharide Biosynthesis / Recycling: 11, 10
- Alanine and Aspartate Metabolism: 10, 17
- ATP-driven transport: 10, 9
- Iron uptake and metabolism: 10, 7
- Valine, leucine and isoleucine degradation: 10, 17
- Aromatic Compounds Degradation, B Ketoadipate pathway: 9, 7
- Amino acids and related molecules: 9, 4
- Exchange and demand reactions: 8, 0
- Lipids: 8, 6
- Secondary transporters: 8, 6
- Starch and sucrose metabolism: 8, 5
- Cofactor and Prosthetic Group Metabolism: 8, 12
- Anaplerotic Reactions: 8, 9
- Metabolite Repair: 8, 2
- Alternate Carbon and Nitrogen source, D Amino acids Metabolism: 7, 2
- 4 hydroxyphenylacetate catabolism: 7, 4
- Alternate Carbon, Levulinate Metabolism: 7, 1
- Methylglyoxal Metabolism: 7, 17
- Phenylalanine, tyrosine and tryptophan biosynthesis: 7, 7
- Aromatic Compound degradation: 7, 4
- Fatty acid activation: 7, 4
- Phosphate and sulfur: 7, 1
- Tyrosine metabolism: 6, 9
- Glyoxylate Metabolism: 6, 5
- Aromatic Compounds Degradation, Nicotinic acid pathway: 6, 5
- Propanoate metabolism: 6, 4
- Sulfur metabolism: 6, 7
- Glutamate metabolism: 6, 6
- Central Metabolism: 5, 6
- Nucleotides and nucleic acids: 5, 2
- Other Amino Acid Metabolism: 5, 6
- Fatty Acid Degradation: 5, 6
- Nucleotide Metabolism: 5, 5
- Alternate Carbon and Nitrogen source, Nucleotide Metabolism: 5, 2
- NAD Metabolism: 5, 6
- Selenoamino acid metabolism: 4, 2
- Purine metabolism: 4, 4
- Pyrimidine metabolism: 4, 4
- Heavy Metal Tolerance: 4, 3
- Glycine, serine and threonine metabolism: 4, 4
- Pyrimidine catabolism: 4, 0
- Phenylalanine metabolism: 4, 7
- Alternate Carbon, Ascorbate and Aldarate Metabolism: 3, 2
- Fructose and mannose metabolism: 3, 3
- Carbohydrate Metabolism: 3, 2
- Riboflavin metabolism: 3, 5
- Vitamins and Cofactor Biosynthesis: 3, 2
- Purine metabolism (De novo): 3, 4
- Stickland Reaction: 3, 2
- Tryptophan metabolism: 3, 4
- Nucleotides: 3, 3
- Glyoxylate and dicarboxylate metabolism: 3, 9
- Terpenoid backbone biosynthesis: 3, 2
- Inorganic polyphosphates metabolism: 3, 2
- Fatty acid synthesis: 3, 2
- Vitamin B6 metabolism: 3, 2
- Lipid Metabolism: 2, 1
- Aromatic Acid Breakdown: 2, 1
- Vitamins & Cofactor Biosynthesis: 2, 1
- Transport of unknown mechanism: 2, 0
- Phosphonate and phosphinate metabolism: 2, 1
- TCA cycle: 2, 4
- Glycerolipid metabolism: 2, 6
- beta-Alanine metabolism: 2, 2
- ROS Detoxification: 2, 4
- Redox Metabolism: 2, 1
- Sulfite metabolism: 2, 3
- Energy Metabolism: 2, 1
- Fatty acid biosynthesis: 2, 1
- Folate biosynthesis: 2, 1
- Phenylacetyl-CoA pathway: 2, 4
- Membrane bioenergetics: 2, 1
- PEP-dependent transporter: 2, 2
- Lysine degradation: 2, 2
- Glutathione metabolism: 2, 5
- Oxidoreduction of electron transfer metabolites: 2, 2
- Biomass and maintenance functions: 2, 2
- Phosphonate and phosphate metabolism: 2, 0
- Aminosugar metabolism: 2, 1
- Benzoate degradation: 1, 1
- Urea cycle and metabolism of amino groups: 1, 2
- Glycolysis/Gluconeogensis/Butanoate metabolism: 1, 0
- Amino acid metabolism: Valine, Leucine and Isoleucine biosynthesis: 1, 3
- Energy Production and Conversion: 1, 1
- Alternate Carbon, Butanediol Metabolism: 1, 4
- Coenzymes and prosthetic groups: 1, 3
- IMP Biosynthesis: 1, 1
- 1 2 Propanediol Catabolism: 1, 2
- Ubiquinone Biosynthesis: 1, 1
- Cofactor and Prosthetic Group Biosynthesis, Pantothenate and CoA Biosynthesis: 1, 1
- Urea cycle/amino group metabolism: 1, 1
- ARG transport: 1, 0
- Alternate Carbon and Nitrogen source, Ectoine Metabolism: 1, 1
- Cell Envelope Biosynthesis, Cellulose Metabolism: 1, 0
- Cellulose Metabolism: 1, 1
- Other function: 1, 1
- Carbon metabolism: 1, 0
- Methionine Salvage: 1, 0
- Methane metabolism: 1, 7
- Photosynthesis: 1, 1
- Glycolysis: 1, 3
- Vitamin B12 and protoheme metabolism: 1, 1
- Membrane Metabolism: 1, 0
- Putative Transporters: 1, 1
- Aromatic Compounds Degradation, Toluene Pathway: 1, 0
- Fatty acid elongation: 1, 2
- L-alpha-aminoadipic acid (L-AAA) biosynthesis: 1, 0
- Alternate Carbon: 1, 1
- Cofactor and Prosthetic Group Biosynthesis, Terpenoid backbone biosynthesis: 1, 1
- Cell Wall/Membrane/Envelope Metabolism: 1, 1
- Inositol phosphate metabolism: 1, 1
- Inositol Metabolism: 1, 2
- Nicotinate and nicotinamide metabolism: 1, 1
- Other: 1, 0
- ORN transport: 1, 1
- aminophosphonate metabolism: 1, 1
- Pantothenate and CoA biosynthesis: 1, 1
- Gluconeogenesis: 1, 2
- Aromatic Compounds Degradation, Phenylacetyl CoA Catabolom: 1, 1
- penicillin breakdown: 1, 1
- Glyoxylate Biosynthesis: 1, 0
- Amino acid metabolism: Proline and Arginine metabolism: 1, 1
- Translation: 1, 2
- Pyridoxine Metabolism: 1, 1
- Thiamine metabolism: 1, 1
- UREA CYCLE: 1, 8
- Channel-type facilitator: 1, 3

Biomass reaction Biomass reaction: 0.000223 10-Formyltetrahydrofolate [cytosol] + 0.513689 L-Alanine [cytosol] + 0.000223 S-Adenosyl-L-methionine [cytosol] + 0.295792 L-Arginine [cytosol] + 0.241055 L-Asparagine [cytosol] + 0.241055 L-Aspartate [cytosol] + 54.1248 ATP [cytosol] + 0.005205 Calcium [cytosol] + 0.005205 Chloride [cytosol] + 0.000576 Coenzyme A [cytosol] + 0.0001 Co2+ [cytosol] + 0.133508 CTP [cytosol] + 0.000709 Copper [cytosol] + 0.09158 L-Cysteine [cytosol] + 0.026166 DATP [cytosol] + 0.027017 DCTP [cytosol] + 0.027017 DGTP [cytosol] + 0.026166 DTTP [cytosol] + 0.000223 Flavin adenine dinucleotide oxidized [cytosol] + 0.006715 Fe2+ [cytosol] + 0.007808 Iron (Fe3+) [cytosol] + 0.26316 L-Glutamine [cytosol] + 0.26316 L-Glutamate [cytosol] + 0.612638 Glycine [cytosol] + 0.215096 GTP [cytosol] + 48.6015 H2O [cytosol] + 0.094738 L-Histidine [cytosol] + 0.290529 L-Isoleucine [cytosol] + 0.195193 Potassium [cytosol] + 0.019456 KDO(2)-lipid IV(A) [periplasm] + 0.450531 L-Leucine [cytosol] + 0.343161 L-Lysine [cytosol] + 0.153686 L-Methionine [cytosol] + 0.008675 Magnesium [cytosol] + 0.000223 5,10-Methylenetetrahydrofolate [cytosol] + 0.000691 Manganese [cytosol] + 0.0001 Menaquinol 8 [cytosol] + 0.013894 Two disacharide linked murein units, pentapeptide crosslinked tetrapeptide (A2pm->D-ala) (middle of chain) [periplasm] + 0.001831 Nicotinamide adenine dinucleotide [cytosol] + 0.000447 Nicotinamide adenine dinucleotide phosphate [cytosol] + 0.017868 Phosphatidylethanolamine (dihexadecanoyl, n-C16:0) [cytosol] + 0.045946 Phosphatidylethanolamine (dihexadecanoyl, n-C16:0) [periplasm] + 0.054154 Phosphatidylethanolamine (dihexadec-9enoyl, n-C16:1) [cytosol] + 0.02106 Phosphatidylethanolamine (dihexadec-9enoyl, n-C16:1) [periplasm] + 0.185265 L-Phenylalanine [cytosol] + 0.000223 Protoheme [cytosol] + 0.221055 L-Proline [cytosol] + 0.000223 Pyridoxal 5'-phosphate [cytosol] + 0.000223 Riboflavin C17H20N4O6 [cytosol] + 0.215792 L-Serine [cytosol] + 0.000223 Siroheme [cytosol] + 0.004338 Sulfate [cytosol] + 0.000223 5,6,7,8-Tetrahydrofolate [cytosol] + 0.000223 Thiamine diphosphate [cytosol] + 0.253687 L-Threonine [cytosol] + 0.056843 L-Tryptophan [cytosol] + 0.137896 L-Tyrosine [cytosol] + 0.144104 UTP [cytosol] + 0.423162 L-Valine [cytosol] + 0.000341 Zinc [cytosol] => 53.95 ADP [cytosol] + 53.95 H+ [cytosol] + 53.9457 Phosphate [cytosol] + 0.773903 Diphosphate [cytosol]